One subsystem of AGORA2 Helicobacter pylori Hp A 8, a genome-scale metabolic model of Helicobacter pylori Hp A 8, version 2.01: 4 reactions and 2 genes.
Reactions are grouped by the subsystem they have in other AGORA2 strains.

1. Coniferyl aldehyde:NADP oxidoreductase
   Coniferaldehyde + H2O + NADP+ ⇌ Ferulate + 2 H+ + NADPH  (cytoplasm)
   Genes: WP_000418306.1 or DV54_RS03095

2. Coniferyl aldehyde:NAD oxidoreductase
   Coniferaldehyde + H2O + NAD+ ⇌ Ferulate + 2 H+ + NADH  (cytoplasm)
   Genes: WP_000418306.1 or DV54_RS03095

3. sinapoyl aldehyde:NADP oxidoreductase
   H2O + NADP+ + Sinapaldehyde ⇌ 2 H+ + NADPH + Sinapate  (cytoplasm)
   Genes: DV54_RS03095 or WP_000418306.1

4. sinapoyl aldehyde:NAD oxidoreductase
   H2O + NAD+ + Sinapaldehyde ⇌ 2 H+ + NADH + Sinapate  (cytoplasm)
   Genes: DV54_RS03095 or WP_000418306.1

Subsystem: Phenylpropanoid biosynthesis